A KEGG organism pathway
Organism: Dermatobacter hominis (Prokaryotes > Bacteria > Actinomycetota > Dermatobacter)
The steps and any description are KEGG's general ones. This genome's genes are matched to them by orthology.
Only part of this genome's gene assignments is listed here.

## Reaction sequence 1
1. Pyruvate => (S)-2-Acetolactate. (S)-2-Acetolactate + CO2 <=> 2 Pyruvate (R00226, EC 2.2.1.6). Catalysed by acetolactate synthase I/II/III large subunit: LH044_02985, LH044_06065; acetolactate synthase I/III small subunit: ilvN (LH044_06060).
2. (S)-2-Acetolactate <=> 3-Hydroxy-3-methyl-2-oxobutanoic acid (R05071, EC 1.1.1.86). Catalysed by ketol-acid reductoisomerase: ilvC (LH044_06045).
3. 3-Hydroxy-3-methyl-2-oxobutanoic acid => (R)-2,3-Dihydroxy-3-methylbutanoate. (R)-2,3-Dihydroxy-3-methylbutanoate + NADP+ <=> 3-Hydroxy-3-methyl-2-oxobutanoic acid + NADPH + H+ (R04440, EC 1.1.1.86). Catalysed by ketol-acid reductoisomerase: ilvC.
- Alternative to steps 2-3: (S)-2-Acetolactate => (R)-2,3-Dihydroxy-3-methylbutanoate. (R)-2,3-Dihydroxy-3-methylbutanoate + NADP+ <=> (S)-2-Acetolactate + NADPH + H+ (R04439, EC 1.1.1.86). Catalysed by ketol-acid reductoisomerase: ilvC.
4. (R)-2,3-Dihydroxy-3-methylbutanoate => 3-Methyl-2-oxobutanoic acid. (R)-2,3-Dihydroxy-3-methylbutanoate <=> 3-Methyl-2-oxobutanoic acid + H2O (R04441, EC 4.2.1.9). Catalysed by dihydroxy-acid dehydratase: ilvD (LH044_06095).
5. 3-Methyl-2-oxobutanoic acid <=> L-Valine. L-Valine + 2-Oxoglutarate <=> 3-Methyl-2-oxobutanoic acid + L-Glutamate (R01214, EC 2.6.1.42). Catalysed by branched-chain amino acid aminotransferase: LH044_05910, LH044_19940.
6. New starting compound: 2-Oxobutanoate => (S)-2-Aceto-2-hydroxybutanoate. Pyruvate + 2-Oxobutanoate <=> (S)-2-Aceto-2-hydroxybutanoate + CO2 (R08648, EC 2.2.1.6). Catalysed by acetolactate synthase I/II/III large subunit: LH044_02985, LH044_06065; acetolactate synthase I/III small subunit: ilvN.
7. (S)-2-Aceto-2-hydroxybutanoate <=> (R)-3-Hydroxy-3-methyl-2-oxopentanoate (R05069, EC 1.1.1.86). Catalysed by ketol-acid reductoisomerase: ilvC.
8. (R)-3-Hydroxy-3-methyl-2-oxopentanoate => (R)-2,3-Dihydroxy-3-methylpentanoate. (R)-2,3-Dihydroxy-3-methylpentanoate + NADP+ <=> (R)-3-Hydroxy-3-methyl-2-oxopentanoate + NADPH + H+ (R05068, EC 1.1.1.86). Catalysed by ketol-acid reductoisomerase: ilvC.
9. (R)-2,3-Dihydroxy-3-methylpentanoate => (S)-3-Methyl-2-oxopentanoic acid. (R)-2,3-Dihydroxy-3-methylpentanoate <=> (S)-3-Methyl-2-oxopentanoic acid + H2O (R05070, EC 4.2.1.9). Catalysed by dihydroxy-acid dehydratase: ilvD.
10. (S)-3-Methyl-2-oxopentanoic acid <=> L-Isoleucine. L-Isoleucine + 2-Oxoglutarate <=> (S)-3-Methyl-2-oxopentanoic acid + L-Glutamate (R02199, EC 2.6.1.42). Catalysed by branched-chain amino acid aminotransferase: LH044_05910, LH044_19940.

## Reaction sequence 2
1. L-Aspartate => 4-Phospho-L-aspartate. ATP + L-Aspartate <=> ADP + 4-Phospho-L-aspartate (R00480, EC 2.7.2.4). Catalysed by aspartate kinase: LH044_13680.
2. 4-Phospho-L-aspartate => L-Aspartate 4-semialdehyde. L-Aspartate 4-semialdehyde + Orthophosphate + NADP+ <=> 4-Phospho-L-aspartate + NADPH + H+ (R02291, EC 1.2.1.11). Catalysed by aspartate-semialdehyde dehydrogenase: LH044_13690.
3. L-Aspartate 4-semialdehyde => (2S,4S)-4-Hydroxy-2,3,4,5-tetrahydrodipicolinate. L-Aspartate 4-semialdehyde + Pyruvate <=> (2S,4S)-4-Hydroxy-2,3,4,5-tetrahydrodipicolinate + H2O (R10147, EC 4.3.3.7). Catalysed by 4-hydroxy-tetrahydrodipicolinate synthase: dapA (LH044_04680).
4. (2S,4S)-4-Hydroxy-2,3,4,5-tetrahydrodipicolinate => 2,3,4,5-Tetrahydrodipicolinate. 2,3,4,5-Tetrahydrodipicolinate + NAD+ + H2O <=> (2S,4S)-4-Hydroxy-2,3,4,5-tetrahydrodipicolinate + NADH + H+ (R04198, EC 1.17.1.8). Catalysed by 4-hydroxy-tetrahydrodipicolinate reductase: dapB (LH044_04720), LH044_08290. Alternatively: 2,3,4,5-Tetrahydrodipicolinate + NADP+ + H2O <=> (2S,4S)-4-Hydroxy-2,3,4,5-tetrahydrodipicolinate + NADPH + H+ (R04199, EC 1.17.1.8). Catalysed by 4-hydroxy-tetrahydrodipicolinate reductase: dapB, LH044_08290.
5. 2,3,4,5-Tetrahydrodipicolinate => N-Succinyl-2-L-amino-6-oxoheptanedioate. Succinyl-CoA + 2,3,4,5-Tetrahydrodipicolinate + H2O <=> CoA + N-Succinyl-2-L-amino-6-oxoheptanedioate (R04365, EC 2.3.1.117). Catalysed by 2,3,4,5-tetrahydropyridine-2,6-dicarboxylate N-succinyltransferase: LH044_04560.
6. N-Succinyl-2-L-amino-6-oxoheptanedioate => N-Succinyl-LL-2,6-diaminoheptanedioate. N-Succinyl-LL-2,6-diaminoheptanedioate + 2-Oxoglutarate <=> N-Succinyl-2-L-amino-6-oxoheptanedioate + L-Glutamate (R04475, EC 2.6.1.17). Catalysed by acetylornithine/N-succinyldiaminopimelate aminotransferase: LH044_01510; N-succinyldiaminopimelate aminotransferase: LH044_02015.
7. N-Succinyl-LL-2,6-diaminoheptanedioate => LL-2,6-Diaminoheptanedioate. N-Succinyl-LL-2,6-diaminoheptanedioate + H2O <=> Succinate + LL-2,6-Diaminoheptanedioate (R02734, EC 3.5.1.18). Catalysed by succinyl-diaminopimelate desuccinylase: dapE (LH044_04565).
8. LL-2,6-Diaminoheptanedioate <=> meso-2,6-Diaminoheptanedioate (R02735, EC 5.1.1.7). Catalysed by diaminopimelate epimerase: dapF (LH044_04585).
9. meso-2,6-Diaminoheptanedioate => L-Lysine. meso-2,6-Diaminoheptanedioate <=> L-Lysine + CO2 (R00451, EC 4.1.1.20). Catalysed by diaminopimelate decarboxylase: lysA (LH044_06750).

## Reaction sequence 3
1. 5-Phospho-alpha-D-ribose 1-diphosphate => 1-(5-Phospho-D-ribosyl)-ATP. 1-(5-Phospho-D-ribosyl)-ATP + Diphosphate <=> ATP + 5-Phospho-alpha-D-ribose 1-diphosphate (R01071, EC 2.4.2.17). Catalysed by ATP phosphoribosyltransferase: hisG (LH044_01455).
2. 1-(5-Phospho-D-ribosyl)-ATP => Phosphoribosyl-AMP. 1-(5-Phospho-D-ribosyl)-ATP + H2O <=> Phosphoribosyl-AMP + Diphosphate (R04035, EC 3.6.1.31). Catalysed by phosphoribosyl-AMP cyclohydrolase / phosphoribosyl-ATP pyrophosphohydrolase: hisI (LH044_00510).
3. Phosphoribosyl-AMP => 5-(5-Phospho-D-ribosylaminoformimino)-1-(5-phosphoribosyl)-imidazole-4-carboxamide. Phosphoribosyl-AMP + H2O <=> 5-(5-Phospho-D-ribosylaminoformimino)-1-(5-phosphoribosyl)-imidazole-4-carboxamide (R04037, EC 3.5.4.19). Catalysed by phosphoribosyl-AMP cyclohydrolase / phosphoribosyl-ATP pyrophosphohydrolase: hisI.
4. 5-(5-Phospho-D-ribosylaminoformimino)-1-(5-phosphoribosyl)-imidazole-4-carboxamide <=> N-(5'-Phospho-D-1'-ribulosylformimino)-5-amino-1-(5''-phospho-D-ribosyl)-4-imidazolecarboxamide (R04640, EC 5.3.1.16). Catalysed by phosphoribosylformimino-5-aminoimidazole carboxamide ribotide isomerase: hisA (LH044_00475).
5. N-(5'-Phospho-D-1'-ribulosylformimino)-5-amino-1-(5''-phospho-D-ribosyl)-4-imidazolecarboxamide => D-erythro-1-(Imidazol-4-yl)glycerol 3-phosphate. N-(5'-Phospho-D-1'-ribulosylformimino)-5-amino-1-(5''-phospho-D-ribosyl)-4-imidazolecarboxamide + L-Glutamine <=> D-erythro-1-(Imidazol-4-yl)glycerol 3-phosphate + 1-(5'-Phosphoribosyl)-5-amino-4-imidazolecarboxamide + L-Glutamate (R04558, EC 4.3.2.10). Catalysed by imidazole glycerol-phosphate synthase subunit HisF: hisF (LH044_00480); imidazole glycerol-phosphate synthase subunit HisH: hisH (LH044_00470).
6. D-erythro-1-(Imidazol-4-yl)glycerol 3-phosphate => 3-(Imidazol-4-yl)-2-oxopropyl phosphate. D-erythro-1-(Imidazol-4-yl)glycerol 3-phosphate <=> 3-(Imidazol-4-yl)-2-oxopropyl phosphate + H2O (R03457, EC 4.2.1.19). Catalysed by imidazoleglycerol-phosphate dehydratase: hisB (LH044_00465).
7. 3-(Imidazol-4-yl)-2-oxopropyl phosphate => L-Histidinol phosphate. L-Histidinol phosphate + 2-Oxoglutarate <=> 3-(Imidazol-4-yl)-2-oxopropyl phosphate + L-Glutamate (R03243, EC 2.6.1.9). Catalysed by histidinol-phosphate aminotransferase: hisC (LH044_00460).
8. L-Histidinol phosphate => L-Histidinol. L-Histidinol phosphate + H2O <=> L-Histidinol + Orthophosphate (R03013, EC 3.1.3.15). Catalysed by histidinol-phosphatase: LH044_13405.
9. L-Histidinol => L-Histidinal. L-Histidinol + NAD+ <=> L-Histidinal + NADH + H+ (R03012, EC 1.1.1.23). Catalysed by histidinol dehydrogenase: hisD (LH044_00455).
10. L-Histidinal => L-Histidine. L-Histidinal + H2O + NAD+ <=> L-Histidine + NADH + H+ (R01163, EC 1.1.1.23). Catalysed by histidinol dehydrogenase: hisD.

## Reaction sequence 4
1. Chorismate => Anthranilate. Chorismate + Ammonia <=> Anthranilate + Pyruvate + H2O (R00985, EC 4.1.3.27). Catalysed by anthranilate synthase component I: LH044_00515; anthranilate synthase component II: LH044_12930. Alternatively: Chorismate + L-Glutamine <=> Anthranilate + Pyruvate + L-Glutamate (R00986, EC 4.1.3.27). Catalysed by anthranilate synthase component I: LH044_00515; anthranilate synthase component II: LH044_12930.
2. Anthranilate => N-(5-Phospho-D-ribosyl)anthranilate. N-(5-Phospho-D-ribosyl)anthranilate + Diphosphate <=> Anthranilate + 5-Phospho-alpha-D-ribose 1-diphosphate (R01073, EC 2.4.2.18). Catalysed by anthranilate phosphoribosyltransferase: trpD (LH044_21770).
3. N-(5-Phospho-D-ribosyl)anthranilate <=> 1-(2-Carboxyphenylamino)-1-deoxy-D-ribulose 5-phosphate (R03509, EC 5.3.1.24). Catalysed by phosphoribosylanthranilate isomerase: LH044_00550.
4. 1-(2-Carboxyphenylamino)-1-deoxy-D-ribulose 5-phosphate => Indoleglycerol phosphate. 1-(2-Carboxyphenylamino)-1-deoxy-D-ribulose 5-phosphate <=> Indoleglycerol phosphate + CO2 + H2O (R03508, EC 4.1.1.48). Catalysed by indole-3-glycerol phosphate synthase: LH044_00545.
5. Indoleglycerol phosphate => L-Tryptophan. L-Serine + Indoleglycerol phosphate <=> L-Tryptophan + D-Glyceraldehyde 3-phosphate + H2O (R02722, EC 4.2.1.20). Catalysed by tryptophan synthase alpha chain: trpA (LH044_00560); tryptophan synthase beta chain: trpB (LH044_00555).

## Reaction sequence 5
1. Glycerone phosphate <=> D-Glyceraldehyde 3-phosphate. D-Glyceraldehyde 3-phosphate <=> Glycerone phosphate (R01015, EC 5.3.1.1). Catalysed by triosephosphate isomerase (TIM): tpiA (LH044_04200).
2. D-Glyceraldehyde 3-phosphate <=> 3-Phospho-D-glyceroyl phosphate. D-Glyceraldehyde 3-phosphate + Orthophosphate + NAD+ <=> 3-Phospho-D-glyceroyl phosphate + NADH + H+ (R01061, EC 1.2.1.12). Catalysed by glyceraldehyde 3-phosphate dehydrogenase (phosphorylating): gap (LH044_04210).
3. 3-Phospho-D-glyceroyl phosphate <=> 3-Phospho-D-glycerate. ATP + 3-Phospho-D-glycerate <=> ADP + 3-Phospho-D-glyceroyl phosphate (R01512, EC 2.7.2.3). Catalysed by phosphoglycerate kinase: LH044_04205.
4. 3-Phospho-D-glycerate <=> 2-Phospho-D-glycerate. 2-Phospho-D-glycerate <=> 3-Phospho-D-glycerate (R01518, EC 5.4.2.11, 5.4.2.12). Catalysed by 2,3-bisphosphoglycerate-dependent phosphoglycerate mutase: LH044_12265; 2,3-bisphosphoglycerate-independent phosphoglycerate mutase: apgM (LH044_06730).
5. 2-Phospho-D-glycerate <=> Phosphoenolpyruvate. 2-Phospho-D-glycerate <=> Phosphoenolpyruvate + H2O (R00658, EC 4.2.1.11). Catalysed by enolase 1/2/3: eno (LH044_09135).
6. Phosphoenolpyruvate => Pyruvate. ATP + Pyruvate <=> ADP + Phosphoenolpyruvate (R00200, EC 2.7.1.40). Catalysed by pyruvate kinase: pyk (LH044_02620).

## Reaction sequence 6
1. L-Aspartate => 4-Phospho-L-aspartate. Reaction R00480 (LH044_13680), as in step 1 of reaction sequence 2.
2. 4-Phospho-L-aspartate => L-Aspartate 4-semialdehyde. Reaction R02291 (LH044_13690), as in step 2 of reaction sequence 2.
3. L-Aspartate 4-semialdehyde => L-Homoserine. L-Homoserine + NAD+ <=> L-Aspartate 4-semialdehyde + NADH + H+ (R01773, EC 1.1.1.3). Catalysed by homoserine dehydrogenase: LH044_06745. Alternatively: L-Homoserine + NADP+ <=> L-Aspartate 4-semialdehyde + NADPH + H+ (R01775, EC 1.1.1.3). Catalysed by homoserine dehydrogenase: LH044_06745.
4. L-Homoserine => O-Phospho-L-homoserine. ATP + L-Homoserine <=> ADP + O-Phospho-L-homoserine (R01771, EC 2.7.1.39). Catalysed by homoserine kinase: LH044_06040.
5. O-Phospho-L-homoserine => L-Threonine. O-Phospho-L-homoserine + H2O <=> L-Threonine + Orthophosphate (R01466, EC 4.2.3.1). Catalysed by threonine synthase: thrC (LH044_06740).

## Reaction sequence 7
1. L-Glutamate => N-Acetyl-L-glutamate. Acetyl-CoA + L-Glutamate <=> CoA + N-Acetyl-L-glutamate (R00259, EC 2.3.1.1). Catalysed by glutamate N-acetyltransferase / amino-acid N-acetyltransferase: argJ (LH044_18940).
2. N-Acetyl-L-glutamate => N-Acetyl-L-glutamate 5-phosphate. ATP + N-Acetyl-L-glutamate <=> ADP + N-Acetyl-L-glutamate 5-phosphate (R02649, EC 2.7.2.8). Catalysed by acetylglutamate kinase: argB (LH044_01505).
3. N-Acetyl-L-glutamate 5-phosphate => N-Acetyl-L-glutamate 5-semialdehyde. N-Acetyl-L-glutamate 5-semialdehyde + Orthophosphate + NADP+ <=> N-Acetyl-L-glutamate 5-phosphate + NADPH + H+ (R03443, EC 1.2.1.38). Catalysed by N-acetyl-gamma-glutamyl-phosphate reductase: argC (LH044_01500).
4. N-Acetyl-L-glutamate 5-semialdehyde => N-Acetylornithine. N-Acetylornithine + 2-Oxoglutarate <=> N-Acetyl-L-glutamate 5-semialdehyde + L-Glutamate (R02283, EC 2.6.1.11). Catalysed by acetylornithine/N-succinyldiaminopimelate aminotransferase: LH044_01510.
5. N-Acetylornithine => L-Ornithine. N-Acetylornithine + L-Glutamate <=> L-Ornithine + N-Acetyl-L-glutamate (R02282, EC 2.3.1.35). Catalysed by glutamate N-acetyltransferase / amino-acid N-acetyltransferase: argJ.

## Reaction sequence 8
1. D-Fructose 6-phosphate + D-Glyceraldehyde 3-phosphate <=> D-Erythrose 4-phosphate + D-Xylulose 5-phosphate (R01067, EC 2.2.1.1). Catalysed by transketolase: tkt (LH044_02495).
2. D-Erythrose 4-phosphate + D-Fructose 6-phosphate <=> Sedoheptulose 7-phosphate + D-Glyceraldehyde 3-phosphate. Sedoheptulose 7-phosphate + D-Glyceraldehyde 3-phosphate <=> D-Erythrose 4-phosphate + D-Fructose 6-phosphate (R08575, EC 2.2.1.2). Catalysed by transaldolase: tal (LH044_02500).
3. Sedoheptulose 7-phosphate + D-Glyceraldehyde 3-phosphate <=> D-Ribose 5-phosphate + D-Xylulose 5-phosphate (R01641, EC 2.2.1.1). Catalysed by transketolase: tkt.
4. D-Xylulose 5-phosphate <=> D-Ribulose 5-phosphate. D-Ribulose 5-phosphate <=> D-Xylulose 5-phosphate (R01529, EC 5.1.3.1). Catalysed by ribulose-phosphate 3-epimerase: rpe (LH044_20320).
5. D-Ribulose 5-phosphate <=> D-Ribose 5-phosphate. D-Ribose 5-phosphate <=> D-Ribulose 5-phosphate (R01056, EC 5.3.1.6). Catalysed by ribose 5-phosphate isomerase B: rpiB (LH044_06690).

## Reaction sequence 9
1. 3-Phospho-D-glycerate <=> 3-Phosphonooxypyruvate. 3-Phospho-D-glycerate + NAD+ <=> 3-Phosphonooxypyruvate + NADH + H+ (R01513, EC 1.1.1.95). Catalysed by D-3-phosphoglycerate dehydrogenase / 2-oxoglutarate reductase: serA (LH044_05960), LH044_17195.
2. 3-Phosphonooxypyruvate <=> O-Phospho-L-serine. O-Phospho-L-serine + 2-Oxoglutarate <=> 3-Phosphonooxypyruvate + L-Glutamate (R04173, EC 2.6.1.52). Catalysed by phosphoserine aminotransferase: serC (LH044_05980).
3. O-Phospho-L-serine => L-Serine. O-Phospho-L-serine + H2O <=> L-Serine + Orthophosphate (R00582, EC 3.1.3.3). Catalysed by phosphoserine phosphatase: serB (LH044_04730).

## Reaction sequence 10
1. Oxaloacetate + Acetyl-CoA => Citrate. Citrate + CoA <=> Acetyl-CoA + H2O + Oxaloacetate (R00351, EC 2.3.3.1). Catalysed by citrate synthase: LH044_04335, LH044_18420, LH044_18425.
2. Citrate => Isocitrate. Citrate <=> cis-Aconitate + H2O (R01325, EC 4.2.1.3). Catalysed by aconitate hydratase: LH044_04310, LH044_12465. Then: Isocitrate <=> cis-Aconitate + H2O (R01900, EC 4.2.1.3). Catalysed by aconitate hydratase: LH044_04310, LH044_12465. Alternatively: Citrate <=> Isocitrate (R01324, EC 4.2.1.3). Catalysed by aconitate hydratase: LH044_04310, LH044_12465.
3. Isocitrate => 2-Oxoglutarate. Isocitrate + NADP+ <=> Oxalosuccinate + NADPH + H+ (R01899, EC 1.1.1.42). Catalysed by isocitrate dehydrogenase: LH044_10445. Then: Oxalosuccinate <=> 2-Oxoglutarate + CO2 (R00268, EC 1.1.1.42). Catalysed by isocitrate dehydrogenase: LH044_10445. Alternatively: Isocitrate + NADP+ <=> 2-Oxoglutarate + CO2 + NADPH + H+ (R00267, EC 1.1.1.42). Catalysed by isocitrate dehydrogenase: LH044_10445.

## Reaction sequence 11
1. L-Glutamate => L-Glutamyl 5-phosphate. ATP + L-Glutamate <=> ADP + L-Glutamyl 5-phosphate (R00239, EC 2.7.2.11). Catalysed by glutamate 5-kinase: proB (LH044_20680).
2. L-Glutamyl 5-phosphate => L-Glutamate 5-semialdehyde. L-Glutamate 5-semialdehyde + Orthophosphate + NADP+ <=> L-Glutamyl 5-phosphate + NADPH + H+ (R03313, EC 1.2.1.41). Catalysed by glutamate-5-semialdehyde dehydrogenase: LH044_20730.
3. L-Glutamate 5-semialdehyde => (S)-1-Pyrroline-5-carboxylate. L-Glutamate 5-semialdehyde <=> (S)-1-Pyrroline-5-carboxylate + H2O (R03314). Non-enzymatic.
4. (S)-1-Pyrroline-5-carboxylate => L-Proline. L-Proline + NADP+ <=> (S)-1-Pyrroline-5-carboxylate + NADPH + H+ (R01251, EC 1.5.1.2). Catalysed by pyrroline-5-carboxylate reductase: proC (LH044_11665).

## Reaction sequence 12
1. Carbamoyl phosphate + L-Ornithine => L-Citrulline. Carbamoyl phosphate + L-Ornithine <=> Orthophosphate + L-Citrulline (R01398, EC 2.1.3.3). Catalysed by ornithine carbamoyltransferase: argF (LH044_01515).
2. L-Citrulline + L-Aspartate => N-(L-Arginino)succinate. ATP + L-Citrulline + L-Aspartate <=> AMP + Diphosphate + N-(L-Arginino)succinate (R01954, EC 6.3.4.5). Catalysed by argininosuccinate synthase: LH044_01525.
3. N-(L-Arginino)succinate => L-Arginine + Fumarate. N-(L-Arginino)succinate <=> Fumarate + L-Arginine (R01086, EC 4.3.2.1). Catalysed by argininosuccinate lyase: argH (LH044_01530).

## Reaction sequence 13 (genes listed for only part of it)
1. L-Aspartate => 4-Phospho-L-aspartate. Reaction R00480 (LH044_13680), as in step 1 of reaction sequence 2.
2. 4-Phospho-L-aspartate => L-Aspartate 4-semialdehyde. Reaction R02291 (LH044_13690), as in step 2 of reaction sequence 2.
3. L-Aspartate 4-semialdehyde => L-Homoserine. Reaction R01773 (LH044_06745), as in step 3 of reaction sequence 6. Alternatively: Reaction R01775 (LH044_06745), as in step 3 of reaction sequence 6.
4. L-Homoserine => O-Succinyl-L-homoserine. Succinyl-CoA + L-Homoserine <=> CoA + O-Succinyl-L-homoserine (R01777, EC 2.3.1.46). Catalysed by homoserine O-acetyltransferase/O-succinyltransferase: LH044_04440.
5. O-Succinyl-L-homoserine => L-Cystathionine. Reaction R03260.
6. From the product of step 3: L-Homoserine => O-Phospho-L-homoserine. Reaction R01771 (LH044_06040), as in step 4 of reaction sequence 6.
7. O-Phospho-L-homoserine => L-Cystathionine. Reaction R13363.
8. L-Cystathionine => L-Homocysteine. L-Cystathionine + H2O <=> L-Homocysteine + Ammonia + Pyruvate (R01286, EC 4.4.1.13). Catalysed by cysteine-S-conjugate beta-lyase: LH044_02035.
9. L-Homocysteine => L-Methionine. 5-Methyltetrahydrofolate + L-Homocysteine <=> Tetrahydrofolate + L-Methionine (R00946, EC 2.1.1.13). Catalysed by 5-methyltetrahydrofolate--homocysteine methyltransferase: metH (LH044_19765).

## Reaction sequence 14 (genes listed for only part of it)
1. Phosphoenolpyruvate + D-Erythrose 4-phosphate => 2-Dehydro-3-deoxy-D-arabino-heptonate 7-phosphate. Phosphoenolpyruvate + D-Erythrose 4-phosphate + H2O <=> 2-Dehydro-3-deoxy-D-arabino-heptonate 7-phosphate + Orthophosphate (R01826, EC 2.5.1.54). Catalysed by 3-deoxy-7-phosphoheptulonate synthase: LH044_20805.
2. 2-Dehydro-3-deoxy-D-arabino-heptonate 7-phosphate => 3-Dehydroquinate. Reaction R03083.
3. 3-Dehydroquinate => 3-Dehydroshikimate. 3-Dehydroquinate <=> 3-Dehydroshikimate + H2O (R03084, EC 4.2.1.10). Catalysed by 3-dehydroquinate dehydratase II: LH044_01300.
4. 3-Dehydroshikimate => Shikimate. Reaction R02413.
5. Shikimate => Shikimate 3-phosphate. ATP + Shikimate <=> ADP + Shikimate 3-phosphate (R02412, EC 2.7.1.71). Catalysed by shikimate kinase: LH044_01290.
6. Shikimate 3-phosphate => 5-O-(1-Carboxyvinyl)-3-phosphoshikimate. Phosphoenolpyruvate + Shikimate 3-phosphate <=> Orthophosphate + 5-O-(1-Carboxyvinyl)-3-phosphoshikimate (R03460, EC 2.5.1.19). Catalysed by 3-phosphoshikimate 1-carboxyvinyltransferase: aroA (LH044_01700).
7. 5-O-(1-Carboxyvinyl)-3-phosphoshikimate => Chorismate. 5-O-(1-Carboxyvinyl)-3-phosphoshikimate <=> Chorismate + Orthophosphate (R01714, EC 4.2.3.5). Catalysed by chorismate synthase: aroC (LH044_04265), LH044_18955.

## Reaction sequence 15
1. Chorismate <=> Prephenate (R01715, EC 5.4.99.5). Catalysed by chorismate mutase: aroH (LH044_01690).
2. Prephenate => Phenylpyruvate. Prephenate <=> Phenylpyruvate + H2O + CO2 (R01373, EC 4.2.1.51). Catalysed by prephenate dehydratase: pheA (LH044_13170).
3. Phenylpyruvate => L-Phenylalanine. L-Phenylalanine + 2-Oxoglutarate <=> Phenylpyruvate + L-Glutamate (R00694, EC 2.6.1.1, 2.6.1.9). Catalysed by aspartate aminotransferase: LH044_05975; histidinol-phosphate aminotransferase: hisC.

## Reaction sequence 16
1. Chorismate => Prephenate. Reaction R01715 (aroH), as in step 1 of reaction sequence 15.
2. Prephenate => 3-(4-Hydroxyphenyl)pyruvate. Prephenate + NAD+ <=> 3-(4-Hydroxyphenyl)pyruvate + CO2 + NADH + H+ (R01728, EC 1.3.1.12). Catalysed by prephenate dehydrogenase: LH044_01695.
3. 3-(4-Hydroxyphenyl)pyruvate => L-Tyrosine. L-Tyrosine + 2-Oxoglutarate <=> 3-(4-Hydroxyphenyl)pyruvate + L-Glutamate (R00734, EC 2.6.1.1, 2.6.1.9). Catalysed by aspartate aminotransferase: LH044_05975; histidinol-phosphate aminotransferase: hisC.

## Reaction sequence 17 (genes listed for only part of it)
1. Pyruvate => (R)-2-Methylmalate. Reaction R07399.
2. (R)-2-Methylmalate => 2-Methylmaleate. (R)-2-Methylmalate <=> 2-Methylmaleate + H2O (R03896, EC 4.2.1.35). Catalysed by 3-isopropylmalate/(R)-2-methylmalate dehydratase large subunit: leuC (LH044_05945); 3-isopropylmalate/(R)-2-methylmalate dehydratase small subunit: leuD (LH044_05950).
3. 2-Methylmaleate => D-erythro-3-Methylmalate. 2-Methylmaleate + H2O <=> D-erythro-3-Methylmalate (R03898, EC 4.2.1.35). Catalysed by 3-isopropylmalate/(R)-2-methylmalate dehydratase large subunit: leuC; 3-isopropylmalate/(R)-2-methylmalate dehydratase small subunit: leuD.
4. D-erythro-3-Methylmalate => 2-Oxobutanoate. 2-Oxobutanoate + CO2 + NADH + H+ <=> D-erythro-3-Methylmalate + NAD+ (R00994, EC 1.1.1.85). Catalysed by 3-isopropylmalate dehydrogenase: LH044_05915.

## Further reactions
- L-Threonine => 2-Oxobutanoate. L-Threonine <=> 2-Oxobutanoate + Ammonia (R00996, EC 4.3.1.19). Catalysed by threonine dehydratase: LH044_16640.
- L-Methionine => S-Adenosyl-L-methionine. Orthophosphate + Diphosphate + S-Adenosyl-L-methionine <=> ATP + L-Methionine + H2O (R00177, EC 2.5.1.6). Catalysed by S-adenosylmethionine synthetase: metK (LH044_01380).
- S-Adenosyl-L-homocysteine => S-Ribosyl-L-homocysteine. S-Adenosyl-L-homocysteine + H2O <=> S-Ribosyl-L-homocysteine + Adenine (R00194, EC 3.2.2.9). Catalysed by adenosylhomocysteine nucleosidase: LH044_17010.
- D-Fructose 6-phosphate <=> D-Fructose 1,6-bisphosphate. ATP + D-Fructose 6-phosphate <=> ADP + D-Fructose 1,6-bisphosphate (R00756, EC 2.7.1.11). Catalysed by ATP-dependent phosphofructokinase / diphosphate-dependent phosphofructokinase: LH044_00055.
- D-Fructose 1,6-bisphosphate <=> D-Glyceraldehyde 3-phosphate. D-Fructose 1,6-bisphosphate <=> Glycerone phosphate + D-Glyceraldehyde 3-phosphate (R01068, EC 4.1.2.13). Catalysed by fructose-bisphosphate aldolase, class I: LH044_01590.
- L-Arogenate => L-Phenylalanine. L-Arogenate <=> L-Phenylalanine + H2O + CO2 (R00691, EC 4.2.1.51). Catalysed by prephenate dehydratase: pheA.
- L-Serine => O-Acetyl-L-serine. L-Serine + Acetyl-CoA <=> O-Acetyl-L-serine + CoA (R00586, EC 2.3.1.30). Catalysed by serine O-acetyltransferase: LH044_00105.
- D-Ribose 5-phosphate => 5-Phospho-alpha-D-ribose 1-diphosphate. ATP + D-Ribose 5-phosphate <=> AMP + 5-Phospho-alpha-D-ribose 1-diphosphate (R01049, EC 2.7.6.1). Catalysed by ribose-phosphate pyrophosphokinase: LH044_09200.
- 3-Methyl-2-oxobutanoic acid => alpha-Isopropylmalate. alpha-Isopropylmalate + CoA <=> Acetyl-CoA + 3-Methyl-2-oxobutanoic acid + H2O (R01213, EC 2.3.3.13). Catalysed by 2-isopropylmalate synthase: cimA (LH044_05905), leuA (LH044_18980).
- alpha-Isopropylmalate => (2R,3S)-3-Isopropylmalate. (2R,3S)-3-Isopropylmalate <=> alpha-Isopropylmalate (R10170, EC 4.2.1.33). Catalysed by 3-isopropylmalate/(R)-2-methylmalate dehydratase large subunit: leuC; 3-isopropylmalate/(R)-2-methylmalate dehydratase small subunit: leuD.
- (2R,3S)-3-Isopropylmalate => 4-Methyl-2-oxopentanoate. (2R,3S)-3-Isopropylmalate + NAD+ <=> 4-Methyl-2-oxopentanoate + CO2 + NADH + H+ (R10052, EC 1.1.1.85). Catalysed by 3-isopropylmalate dehydrogenase: LH044_05915.
- L-Aspartate <=> Oxaloacetate. L-Aspartate + 2-Oxoglutarate <=> Oxaloacetate + L-Glutamate (R00355, EC 2.6.1.1). Catalysed by aspartate aminotransferase: LH044_05975.
- L-Aspartate => L-Asparagine. ATP + L-Aspartate + L-Glutamine + H2O <=> AMP + Diphosphate + L-Asparagine + L-Glutamate (R00578, EC 6.3.5.4). Catalysed by asparagine synthase (glutamine-hydrolysing): asnB (LH044_11285).
- L-Glutamate => L-Glutamine. ATP + L-Glutamate + Ammonia <=> ADP + Orthophosphate + L-Glutamine (R00253, EC 6.3.1.2). Catalysed by glutamine synthetase: LH044_02950, LH044_13820, LH044_13825.
- L-Glutamine => L-Glutamate. 2 L-Glutamate + NADP+ <=> L-Glutamine + 2-Oxoglutarate + NADPH + H+ (R00114, EC 1.4.1.13). Catalysed by glutamate synthase (NADPH) large chain: gltB (LH044_02850); glutamate synthase (NADPH) small chain: LH044_02845.
- L-Threonine <=> Glycine. L-Threonine <=> Glycine + Acetaldehyde (R00751, EC 4.1.2.48). Catalysed by threonine aldolase: LH044_13360.
- Glycine <=> L-Serine. 5,10-Methylenetetrahydrofolate + Glycine + H2O <=> Tetrahydrofolate + L-Serine (R00945, EC 2.1.2.1). Catalysed by glycine hydroxymethyltransferase: LH044_06685.
- L-Serine => Pyruvate. L-Serine <=> Pyruvate + Ammonia (R00220, EC 4.3.1.19). Catalysed by threonine dehydratase: LH044_16640.
- (S)-1-Pyrroline-5-carboxylate => L-Proline. L-Proline + NAD+ <=> (S)-1-Pyrroline-5-carboxylate + NADH + H+ (R01248, EC 1.5.1.2). Catalysed by pyrroline-5-carboxylate reductase: proC.
- L-Histidinol => L-Histidine. L-Histidinol + 2 NAD+ + H2O <=> L-Histidine + 2 NADH + 2 H+ (R01158, EC 1.1.1.23). Catalysed by histidinol dehydrogenase: hisD.
- L-Leucine <=> 4-Methyl-2-oxopentanoate. L-Leucine + 2-Oxoglutarate <=> 4-Methyl-2-oxopentanoate + L-Glutamate (R01090, EC 2.6.1.42). Catalysed by branched-chain amino acid aminotransferase: LH044_05910, LH044_19940.

The pathway described above: Biosynthesis of amino acids - Dermatobacter hominis
KEGG pathway dhi01230
Class: Pathway map

## Modules complete in this genome
- Valine/isoleucine biosynthesis, pyruvate => valine / 2-oxobutanoate => isoleucine (M00019)
- Serine biosynthesis, glycerate-3P => serine (M00020)
- Tryptophan biosynthesis, chorismate => tryptophan (M00023)
- Histidine biosynthesis, PRPP => histidine (M00026)
- Ornithine biosynthesis, glutamate => ornithine (M00028)
- Citrate cycle, first carbon oxidation, oxaloacetate => 2-oxoglutarate (M00010)
- Glycolysis, core module involving three-carbon compounds (M00002)
- PRPP biosynthesis, ribose-5P => PRPP (M00005)
- Pentose phosphate pathway, non-oxidative phase, fructose-6P => ribose-5P (M00007)
- Proline biosynthesis, glutamate => proline (M00015)
- Lysine biosynthesis, succinyl-DAP pathway, aspartate => lysine (M00016)
- Threonine biosynthesis, aspartate => homoserine => threonine (M00018)
- Isoleucine biosynthesis, threonine => 2-oxobutanoate => isoleucine (M00570)
- Leucine biosynthesis, 2-oxoisovalerate => 2-oxoisocaproate (M00432)
- Arginine biosynthesis, ornithine => arginine (M00844)
